16bestgem Phaeodactylum tricornutum: Arg/N-end rule pathway (eukaryotic)
Organism: Phaeodactylum tricornutum
11 reactions and 17 genes.

- an N-terminal-L-methionyl-L-asparaginyl-[protein] + acetyl-CoA => an N-terminal-Nα-acetyl-L-methionyl-L-asparaginyl-[protein] + CoA + H+ in the cytosol. RXN-17850, encoded by PHATRDRAFT_28723.
- an N-terminal-Nα-acetyl-L-methionyl-L-asparaginyl-[protein] + H2O => an N-terminal L-asparaginyl-[protein] + N-acetyl-L-methionine in the cytosol. RXN-17892, encoded by PHATRDRAFT_13777.
- an N-terminal L-asparaginyl-[protein] + H2O => an N-terminal L-aspartyl-[protein] + ammonium in the cytosol. RXN-17849, encoded by PHATRDRAFT_44704.
- an L-arginyl-[tRNAArg] + an N-terminal L-aspartyl-[protein] => a tRNAArg + an N-terminal L-arginiyl-L-aspartyl-[protein] + H+ in the cytosol. RXN-17889, encoded by (PHATRDRAFT_48924) or (PHATRDRAFT_9223).
- an N-terminal-L-methionyl-L-glutaminyl-[protein] + acetyl-CoA => an N-terminal Nα-acetyl-L-methionyl-L-glutaminyl-[protein] + CoA + H+ in the cytosol. RXN-17851, encoded by PHATRDRAFT_28723.
- an N-terminal Nα-acetyl-L-methionyl-L-glutaminyl-[protein] + H2O => an N-terminal L-glutaminyl-[protein] + N-acetyl-L-methionine in the cytosol. RXN-17893, encoded by PHATRDRAFT_13777.
- an N-terminal L-glutaminyl-[protein] + H2O => an N-terminal L-glutamyl-[protein] + ammonium in the cytosol. RXN-17879, encoded by (PHATR_7646) or (PHATRDRAFT_50507 and PHATR_10391).
- an L-arginyl-[tRNAArg] + an N-terminal L-glutamyl-[protein] => a tRNAArg + an N-terminal L-arginiyl-L-glutamyl-[protein] + H+ in the cytosol. RXN-17888, encoded by (PHATRDRAFT_48924) or (PHATRDRAFT_9223).
- an N-terminal-L-methionyl-L-cysteinyl-[protein] + H2O => an N-terminal L-cysteinyl-[protein] + L-methionine in the cytosol. RXN-17874, encoded by (PHATRDRAFT_bd561) or (PHATRDRAFT_7660) or (PHATRDRAFT_24514) or (PHATRDRAFT_17304) or (PHATRDRAFT_12595) or (PHATRDRAFT_29217) or (PHATRDRAFT_41042) or (PHATRDRAFT_54772) or (PHATRDRAFT_18337) or (PHATRDRAFT_bd561 and PHATRDRAFT_12595).
- an L-arginyl-[tRNAArg] + an N-terminal 3-sulfino-L-alanyl-[protein] => a tRNAArg + an N-terminal L-arginiyl-3-sulfino-L-alanyl-[protein] + H+ in the cytosol. RXN-17890, encoded by (PHATRDRAFT_9223) or (PHATRDRAFT_48924).
- an L-arginyl-[tRNAArg] + an N-terminal 3-sulfo-L-alanyl-[protein] => a tRNAArg + an N-terminal L-arginiyl-3-sulfo-L-alanyl-[protein] + H+ in the cytosol. RXN-17891, encoded by (PHATRDRAFT_48924) or (PHATRDRAFT_9223).

Genes: PHATRDRAFT_44704, PHATRDRAFT_28723, PHATRDRAFT_bd561, PHATRDRAFT_7660, PHATRDRAFT_24514, PHATRDRAFT_17304, PHATRDRAFT_12595, PHATRDRAFT_29217, PHATRDRAFT_41042, PHATRDRAFT_54772, PHATRDRAFT_18337, PHATR_7646, PHATRDRAFT_50507, PHATR_10391, PHATRDRAFT_48924, PHATRDRAFT_9223, PHATRDRAFT_13777